HS_578T (SysBioChalmers/EnzymeConstrained_humanModels): Folate metabolism
Organism: Homo sapiens
59 reactions and 16 genes.

- dihydrobiopterin + H+ + NADH <=> NAD+ + tetrahydrobiopterin in the cytosol. HMR_3925 (EC 1.5.1.34), encoded by QDPR. PMID 7317032.
- folate + NADH <=> dihydrofolate + NAD+ in the cytosol. HMR_4654 (EC 1.5.1.3), encoded by DHFR2 or DHFR. PMID 15153070, 1631094, 6882460.
- dihydrofolate + H+ + NADH <=> NAD+ + THF in the cytosol. HMR_4332 (EC 1.5.1.3), encoded by DHFR2 or DHFR. PMID 15153070, 1631094, 6882460.
- dihydrofolate + H+ + NADPH <=> NADP+ + THF in the cytosol. HMR_4333 (EC 1.5.1.3), encoded by DHFR2 or DHFR. PMID 15153070, 16171773, 1631094, 6882460, 962851.
- ATP + formate + THF => 10-formyl-THF + ADP + Pi in the cytosol. HMR_4338 (EC 3.5.4.9, 6.3.4.3), encoded by MTHFD1. PMID 12024029, 16171773, 3053686.
- 10-formyl-THF + H2O + NADP+ => CO2 + H+ + NADPH + THF in the cytosol. HMR_4336 (EC 1.5.1.6), encoded by ALDH1L2. PMID 10204077, 12065246, 2733692, 3196754.
- 4 ATP + 4 glutamate + THF => 4 ADP + 4 H+ + pentaglutamyl-folate(THF) + 4 Pi in the cytosol. HMR_8108 (EC 6.3.2.17), encoded by FPGS.
- ATP + glutamate + pentaglutamyl-folate(THF) => ADP + H+ + hexaglutamyl-folate(THF) + Pi in the cytosol. HMR_8109 (EC 6.3.2.17), encoded by FPGS.
- ATP + glutamate + hexaglutamyl-folate(THF) => ADP + H+ + heptaglutamyl-folate(THF) + Pi in the cytosol. HMR_8110 (EC 6.3.2.17), encoded by FPGS.
- 10-formyl-THF + H+ <=> 5,10-methenyl-THF + H2O in the cytosol. HMR_4503 (EC 3.5.4.9), encoded by MTHFD1. PMID 12937168, 16171773, 3053686.
- 5,10-methenyl-THF + NADPH <=> 5,10-methylene-THF + NADP+ in the cytosol. HMR_4442 (EC 1.5.1.5), encoded by MTHFD1. PMID 12937168, 14597174, 15033905, 16171773, 23838, 3053686, 8218174.
- 5,10-methylene-THF + 2 H+ + NADPH => 5-methyl-THF + NADP+ in the cytosol. HMR_4446 (EC 1.5.1.20), encoded by MTHFR. PMID 7920641.
- 5,10-methylene-THF + 2 H+ + NADH => 5-methyl-THF + NAD+ in the cytosol. HMR_4448 (EC 1.5.1.20), encoded by MTHFR. PMID 1119805, 2383427.
- 5,10-methenyl-THF + NADH <=> 5,10-methylene-THF + NAD+ in the cytosol. HMR_8144 (EC 1.5.1.5), encoded by MTHFD1.
- 10-formyl-THF + 4 ATP + 4 glutamate => 10-formyl-THF-glu(5) + 4 ADP + 4 H+ + 4 Pi in the cytosol. HMR_7908 (EC 6.3.2.17), encoded by FPGS.
- 10-formyl-THF-glu(5) + ATP + glutamate => 10-formyl-THF-glu(6) + ADP + H+ + Pi in the cytosol. HMR_7910 (EC 6.3.2.17), encoded by FPGS.
- 10-formyl-THF-glu(6) + ATP + glutamate => 10-formyl-THF-glu(7) + ADP + H+ + Pi in the cytosol. HMR_7912 (EC 6.3.2.17), encoded by FPGS.
- folate + NADPH <=> dihydrofolate + NADP+ in the cytosol. HMR_4655 (EC 1.5.1.3), encoded by DHFR2 or DHFR. PMID 15153070, 16171773, 1631094, 4396284, 6882460, 962851.
- 4 ATP + dihydrofolate + 4 glutamate => 4 ADP + 4 H+ + pentaglutamyl-folate(DHF) + 4 Pi in the cytosol. HMR_8105 (EC 6.3.2.17), encoded by FPGS.
- ATP + glutamate + pentaglutamyl-folate(DHF) => ADP + H+ + hexaglutamyl-folate(DHF) + Pi in the cytosol. HMR_8106 (EC 6.3.2.17), encoded by FPGS.
- ATP + glutamate + hexaglutamyl-folate(DHF) => ADP + H+ + heptaglutamyl-folate(DHF) + Pi in the cytosol. HMR_8107 (EC 6.3.2.17), encoded by FPGS.
- folate + NADPH => dihydrofolate + NADP+ in the mitochondria. HMR_4656 (EC 1.5.1.3), encoded by DHFR2 or DHFR. PMID 15153070, 16171773, 1631094, 4396284, 6882460, 962851.
- dihydrofolate + H+ + NADPH <=> NADP+ + THF in the mitochondria. HMR_4335 (EC 1.5.1.3), encoded by DHFR2 or DHFR. PMID 15153070, 16171773, 1631094, 6882460, 962851.
- ATP + formate + THF => 10-formyl-THF + ADP + Pi in the mitochondria. HMR_4340 (EC 3.5.4.9, 6.3.4.3), encoded by MTHFD2 or MTHFD1L or MTHFD2L. PMID 12024029, 16171773, 3053686.
- 10-formyl-THF + H+ <=> 5,10-methenyl-THF + H2O in the mitochondria. HMR_4505 (EC 3.5.4.9), encoded by MTHFD2 or MTHFD1L or MTHFD2L. PMID 12937168, 16171773, 3053686.
- 5,10-methenyl-THF + NADH <=> 5,10-methylene-THF + NAD+ in the mitochondria. HMR_4440 (EC 1.5.1.15), encoded by MTHFD2 or MTHFD2L. PMID 12024029, 1392622, 16171773, 3258307, 8218174.
- 5,10-methenyl-THF + NADPH <=> 5,10-methylene-THF + NADP+ in the mitochondria. HMR_4444 (EC 1.5.1.5), encoded by MTHFD2 or MTHFD1 or MTHFD1L. PMID 12937168, 14597174, 15033905, 16171773, 23838, 3053686, 8218174.
- 5,10-methenyl-THF + H2O => 5-formyl-THF + H+ in the mitochondria. HMR_4665 (EC 2.1.2.10), encoded by DLD and GCSH and AMT and GLDC. PMID 7916605.
- 5-formyl-THF + ATP => 5,10-methenyl-THF + ADP + Pi in the mitochondria. HMR_4666 (EC 6.3.3.2), encoded by MTHFS. PMID 12207015, 12764149, 8522195.
- 10-formyl-THF + 4 ATP + 4 glutamate => 10-formyl-THF-glu(5) + 4 ADP + 4 H+ + 4 Pi in the mitochondria. HMR_7909 (EC 6.3.2.17), encoded by FPGS.
- 10-formyl-THF-glu(5) + ATP + glutamate => 10-formyl-THF-glu(6) + ADP + H+ + Pi in the mitochondria. HMR_7911 (EC 6.3.2.17), encoded by FPGS.
- 10-formyl-THF-glu(6) + ATP + glutamate => 10-formyl-THF-glu(7) + ADP + H+ + Pi in the mitochondria. HMR_7913 (EC 6.3.2.17), encoded by FPGS.
- 4 ATP + 4 glutamate + THF => 4 ADP + 4 H+ + pentaglutamyl-folate(THF) + 4 Pi in the mitochondria. HMR_8115 (EC 6.3.2.17), encoded by FPGS.
- ATP + glutamate + pentaglutamyl-folate(THF) => ADP + H+ + hexaglutamyl-folate(THF) + Pi in the mitochondria. HMR_8116 (EC 6.3.2.17), encoded by FPGS.
- ATP + glutamate + hexaglutamyl-folate(THF) => ADP + H+ + heptaglutamyl-folate(THF) + Pi in the mitochondria. HMR_8117 (EC 6.3.2.17), encoded by FPGS.
- glycine + NAD+ + THF => 5,10-methylene-THF + CO2 + H+ + NADH + NH3 in the mitochondria. HMR_3923 (EC 1.8.1.4, 2.1.2.10), encoded by DLD and GCSH and AMT and GLDC. PMID 7916605.
- 4 ATP + dihydrofolate + 4 glutamate => 4 ADP + 4 H+ + pentaglutamyl-folate(DHF) + 4 Pi in the mitochondria. HMR_8112 (EC 6.3.2.17), encoded by FPGS.
- ATP + glutamate + pentaglutamyl-folate(DHF) => ADP + H+ + hexaglutamyl-folate(DHF) + Pi in the mitochondria. HMR_8113 (EC 6.3.2.17), encoded by FPGS.
- ATP + glutamate + hexaglutamyl-folate(DHF) => ADP + H+ + heptaglutamyl-folate(DHF) + Pi in the mitochondria. HMR_8114 (EC 6.3.2.17), encoded by FPGS.
- 10-formyl-THF-glu(7) + H2O => 10-formyl-THF-glu(6) + glutamate in the extracellular. HMR_7922 (EC 3.4.19.9), encoded by GGH.
- 10-formyl-THF-glu(6) + H2O => 10-formyl-THF-glu(5) + glutamate in the extracellular. HMR_7921 (EC 3.4.19.9), encoded by GGH.
- 10-formyl-THF-glu(5) + 4 H2O => 10-formyl-THF + 4 glutamate in the extracellular. HMR_7920 (EC 3.4.19.9), encoded by GGH.
- 10-formyl-THF-glu(7) + H2O => 10-formyl-THF-glu(6) + glutamate in the lysosome. HMR_7925 (EC 3.4.19.9), encoded by GGH.
- 10-formyl-THF-glu(6) + H2O => 10-formyl-THF-glu(5) + glutamate in the lysosome. HMR_7919 (EC 3.4.19.9), encoded by GGH.
- 10-formyl-THF-glu(5) + 4 H2O => 10-formyl-THF + 4 glutamate in the lysosome. HMR_7916 (EC 3.4.19.9), encoded by GGH.
- H2O + heptaglutamyl-folate(DHF) => glutamate + hexaglutamyl-folate(DHF) in the extracellular. HMR_8139 (EC 3.4.19.9), encoded by GGH.
- H2O + hexaglutamyl-folate(DHF) => glutamate + pentaglutamyl-folate(DHF) in the extracellular. HMR_8135 (EC 3.4.19.9), encoded by GGH.
- 4 H2O + pentaglutamyl-folate(DHF) => dihydrofolate + 4 glutamate in the extracellular. HMR_8129 (EC 3.4.19.9), encoded by GGH.
- H2O + heptaglutamyl-folate(DHF) => glutamate + hexaglutamyl-folate(DHF) in the lysosome. HMR_8140 (EC 3.4.19.9), encoded by GGH.
- H2O + hexaglutamyl-folate(DHF) => glutamate + pentaglutamyl-folate(DHF) in the lysosome. HMR_8136 (EC 3.4.19.9), encoded by GGH.
- 4 H2O + pentaglutamyl-folate(DHF) => dihydrofolate + 4 glutamate in the lysosome. HMR_8130 (EC 3.4.19.9), encoded by GGH.
- H2O + heptaglutamyl-folate(THF) => glutamate + hexaglutamyl-folate(THF) in the extracellular. HMR_8141 (EC 3.4.19.9), encoded by GGH.
- H2O + hexaglutamyl-folate(THF) => glutamate + pentaglutamyl-folate(THF) in the extracellular. HMR_8137 (EC 3.4.19.9), encoded by GGH.
- 4 H2O + pentaglutamyl-folate(THF) => 4 glutamate + THF in the extracellular. HMR_8132 (EC 3.4.19.9), encoded by GGH.
- H2O + heptaglutamyl-folate(THF) => glutamate + hexaglutamyl-folate(THF) in the lysosome. HMR_8142 (EC 3.4.19.9), encoded by GGH.
- H2O + hexaglutamyl-folate(THF) => glutamate + pentaglutamyl-folate(THF) in the lysosome. HMR_8138 (EC 3.4.19.9), encoded by GGH.
- 4 H2O + pentaglutamyl-folate(THF) => 4 glutamate + THF in the lysosome. HMR_8133 (EC 3.4.19.9), encoded by GGH.
- 5-formyl-THF + ATP => 5,10-methenyl-THF + ADP + Pi in the cytosol. HMR_8143 (EC 6.3.3.2), encoded by MTHFS.
- formate + NAD+ => CO2 + NADH in the cytosol. HMR_8758 (EC 1.5.1.6), encoded by ALDH1L2.